A KEGG organism pathway
Organism: Pseudoblastomonas marina (Prokaryotes > Bacteria > Alphaproteobacteria > Pseudoblastomonas) (part 2 of 2)
Genes are placed on KEGG's reference pathway by orthology. The organism may not use every step.

Further reactions
- L-Glutamate <=> 2-Oxoglutarate. L-Glutamate + NAD+ + H2O <=> 2-Oxoglutarate + Ammonia + NADH + H+ (R00243, EC 1.4.1.2). Catalysed by glutamate dehydrogenase: T8S45_12855.
- 2-Oxoglutarate <=> Succinyl-CoA. 2-Oxoglutarate + CoA + NAD+ <=> Succinyl-CoA + CO2 + NADH + H+ (R08549, EC 1.2.1.105). Catalysed by 2-oxoglutarate dehydrogenase E1 component: T8S45_02525; dihydrolipoyl dehydrogenase: lpdA; 2-oxoglutarate dehydrogenase E2 component (dihydrolipoamide succinyltransferase): odhB (T8S45_02520).
- L-Glutamate <=> L-Glutamyl-tRNA(Glu). tRNA(Glu) + L-Glutamate + ATP <=> L-Glutamyl-tRNA(Glu) + Diphosphate + AMP (R05578, EC 6.1.1.17). Catalysed by glutamyl-tRNA synthetase: gltX (T8S45_04235), gltX (T8S45_13335).
- 5-Aminolevulinate <=> Porphobilinogen. 2 5-Aminolevulinate <=> Porphobilinogen + 2 H2O (R00036, EC 4.2.1.24). Catalysed by porphobilinogen synthase: hemB (T8S45_11685).
- Porphobilinogen <=> Hydroxymethylbilane. 4 Porphobilinogen + H2O <=> Hydroxymethylbilane + 4 Ammonia (R00084, EC 2.5.1.61). Catalysed by hydroxymethylbilane synthase: hemC (T8S45_00220).
- Hydroxymethylbilane <=> Uroporphyrinogen III. Hydroxymethylbilane <=> Uroporphyrinogen III + H2O (R03165, EC 4.2.1.75). Catalysed by uroporphyrinogen-III synthase: T8S45_00215.
- Isocitrate <=> Glyoxylate. Isocitrate <=> Succinate + Glyoxylate (R00479, EC 4.1.3.1). Catalysed by isocitrate/methylisocitrate lyase: aceA (T8S45_04555).
- 3-Phospho-D-glycerate <=> 3-Phosphonooxypyruvate. 3-Phospho-D-glycerate + NAD+ <=> 3-Phosphonooxypyruvate + NADH + H+ (R01513, EC 1.1.1.95). Catalysed by D-3-phosphoglycerate dehydrogenase / 2-oxoglutarate reductase: serA (T8S45_00320).
- D-Ribose 5-phosphate <=> 5-Phospho-alpha-D-ribose 1-diphosphate. ATP + D-Ribose 5-phosphate <=> AMP + 5-Phospho-alpha-D-ribose 1-diphosphate (R01049, EC 2.7.6.1). Catalysed by ribose-phosphate pyrophosphokinase: T8S45_11030.
- L-Serine <=> O-Acetyl-L-serine. L-Serine + Acetyl-CoA <=> O-Acetyl-L-serine + CoA (R00586, EC 2.3.1.30). Catalysed by serine O-acetyltransferase: epsC (T8S45_02225), T8S45_11455.
- Hydrogen sulfide + O-Acetyl-L-serine <=> Acetate + L-Cysteine. O-Acetyl-L-serine + Hydrogen sulfide <=> L-Cysteine + Acetate (R00897, EC 2.5.1.47). Catalysed by cysteine synthase: cysK (T8S45_03720), T8S45_07800.
- L-Serine <=> 5,10-Methylenetetrahydromethanopterin. L-Serine + 5,6,7,8-Tetrahydromethanopterin <=> 5,10-Methylenetetrahydromethanopterin + Glycine + H2O (R09099, EC 2.1.2.1). Catalysed by glycine hydroxymethyltransferase: glyA.
- 2-Phospho-D-glycerate <=> 3-Phospho-D-glycerate (R01518, EC 5.4.2.11). Catalysed by 2,3-bisphosphoglycerate-dependent phosphoglycerate mutase: gpmA (T8S45_11180).
- alpha-D-Glucose 6-phosphate <=> beta-D-Fructose 6-phosphate (R02740, EC 5.3.1.9). Catalysed by glucose-6-phosphate isomerase: pgi.
- Homogentisate <=> 4-Maleylacetoacetate. Homogentisate + Oxygen <=> 4-Maleylacetoacetate (R02519, EC 1.13.11.5). Catalysed by homogentisate 1,2-dioxygenase: hmgA (T8S45_02305).
- 4-Maleylacetoacetate <=> 4-Fumarylacetoacetate (R03181, EC 5.2.1.2). Catalysed by maleylacetoacetate isomerase: maiA (T8S45_08270).
- S-(Hydroxymethyl)glutathione <=> S-Formylglutathione. S-(Hydroxymethyl)glutathione + NAD+ <=> S-Formylglutathione + NADH + H+ (R06983, EC 1.1.1.284). Catalysed by S-(hydroxymethyl)glutathione dehydrogenase / alcohol dehydrogenase: T8S45_09835, T8S45_13950.
- S-Formylglutathione <=> Formate. S-Formylglutathione + H2O <=> Formate + Glutathione (R00527, EC 3.1.2.12). Catalysed by S-formylglutathione hydrolase: fghA (T8S45_09825).
- L-Aspartate 4-semialdehyde <=> (2S,4S)-4-Hydroxy-2,3,4,5-tetrahydrodipicolinate. L-Aspartate 4-semialdehyde + Pyruvate <=> (2S,4S)-4-Hydroxy-2,3,4,5-tetrahydrodipicolinate + H2O (R10147, EC 4.3.3.7). Catalysed by 4-hydroxy-tetrahydrodipicolinate synthase: dapA (T8S45_02695).
- 3-Oxopimeloyl-CoA <=> Glutaryl-CoA. 3-Oxopimeloyl-CoA + CoA <=> Glutaryl-CoA + Acetyl-CoA (R05586, EC 2.3.1.16). Catalysed by acetyl-CoA acyltransferase: T8S45_08295, T8S45_12645.
- Ammonia <=> L-Glutamine. ATP + L-Glutamate + Ammonia <=> ADP + Orthophosphate + L-Glutamine (R00253, EC 6.3.1.2). Catalysed by glutamine synthetase: glnA (T8S45_08085).
- Acrylic acid <=> Acrylamide. Acrylic acid + Ammonia <=> Acrylamide + H2O (R05551, EC 3.5.1.4). Catalysed by amidase: T8S45_00650.
- 3'-Phosphoadenylyl sulfate <=> Adenylyl sulfate. 3'-Phosphoadenylyl sulfate + H2O <=> Adenylyl sulfate + Orthophosphate (R00508, EC 3.1.3.7). Catalysed by 3'(2'), 5'-bisphosphate nucleotidase: T8S45_06845.
- Anthranilate <=> Anthraniloyl-CoA. ATP + Anthranilate + CoA <=> AMP + Diphosphate + Anthraniloyl-CoA (R00982, EC 6.2.1.32). Catalysed by 2-aminobenzoate-CoA ligase: T8S45_09900.
- Anthraniloyl-CoA <=> 2-Amino-5-oxocyclohex-1-enecarbonyl-CoA. Anthraniloyl-CoA + Oxygen + 2 NADH + 2 H+ <=> 2-Amino-5-oxocyclohex-1-enecarbonyl-CoA + H2O + 2 NAD+ (R03998, EC 1.14.13.40). Catalysed by anthraniloyl-CoA monooxygenase: T8S45_09915.
- Anthraniloyl-CoA <=> 2-Amino-5-oxocyclohex-1-enecarbonyl-CoA. Anthraniloyl-CoA + Oxygen + 2 NADPH + 2 H+ <=> 2-Amino-5-oxocyclohex-1-enecarbonyl-CoA + H2O + 2 NADP+ (R03999, EC 1.14.13.40). Catalysed by anthraniloyl-CoA monooxygenase: T8S45_09915.
- Thiosulfate <=> Sulfite. Thiosulfate + Cyanide ion <=> Sulfite + Thiocyanate (R01931, EC 2.8.1.1). Catalysed by thiosulfate/3-mercaptopyruvate sulfurtransferase: sseA (T8S45_07875).
- D-Glucose 1-phosphate <=> UDP-glucose. UTP + D-Glucose 1-phosphate <=> Diphosphate + UDP-glucose (R00289, EC 2.7.7.9). Catalysed by UTP--glucose-1-phosphate uridylyltransferase: T8S45_12750.
- UDP-glucose <=> UDP-glucuronate. UDP-glucose + H2O + 2 NAD+ <=> UDP-glucuronate + 2 NADH + 2 H+ (R00286, EC 1.1.1.22). Catalysed by UDPglucose 6-dehydrogenase: T8S45_00740.
- O-Phospho-L-serine <=> L-Serine. O-Phospho-L-serine + H2O <=> L-Serine + Orthophosphate (R00582, EC 3.1.3.3). Catalysed by phosphoserine phosphatase: serB (T8S45_03335).
- Ethanol <=> Acetaldehyde. Ethanol + NAD+ <=> Acetaldehyde + NADH + H+ (R00754, EC 1.1.1.1). Catalysed by S-(hydroxymethyl)glutathione dehydrogenase / alcohol dehydrogenase: T8S45_09835, T8S45_13950.
- D-Fructose 1-phosphate <=> Glycerone phosphate. D-Fructose 1-phosphate <=> Glycerone phosphate + D-Glyceraldehyde (R02568, EC 4.1.2.13). Catalysed by fructose-bisphosphate aldolase, class I: T8S45_04610.
- beta-D-Glucose <=> beta-D-Glucose 6-phosphate. ATP + beta-D-Glucose <=> ADP + beta-D-Glucose 6-phosphate (R01600, EC 2.7.1.2). Catalysed by glucokinase: T8S45_09230.
- alpha-D-Glucose <=> alpha-D-Glucose 6-phosphate. ATP + alpha-D-Glucose <=> ADP + alpha-D-Glucose 6-phosphate (R01786, EC 2.7.1.2). Catalysed by glucokinase: T8S45_09230.
- Benzoyl phosphate <=> Benzoate. Benzoyl phosphate + H2O <=> Benzoate + Orthophosphate (R01421, EC 3.6.1.7). Catalysed by acylphosphatase: T8S45_06290.
- Cholesterol <=> Cholest-4-en-3-one. Cholesterol + Oxygen <=> Cholest-4-en-3-one + Hydrogen peroxide (R01459, EC 1.1.3.6). Catalysed by cholesterol oxidase: T8S45_02385.
- Pyridoxamine <=> Pyridoxal. Pyridoxamine + H2O + Oxygen <=> Pyridoxal + Ammonia + Hydrogen peroxide (R01710, EC 1.4.3.5). Catalysed by pyridoxamine 5'-phosphate oxidase: T8S45_06325, pdxH (T8S45_11325).
- Pyridoxine <=> Pyridoxal. Pyridoxine + Oxygen <=> Pyridoxal + Hydrogen peroxide (R01711, EC 1.4.3.5). Catalysed by pyridoxamine 5'-phosphate oxidase: T8S45_06325, pdxH.
- L-Homoserine <=> O-Phospho-L-homoserine. ATP + L-Homoserine <=> ADP + O-Phospho-L-homoserine (R01771, EC 2.7.1.39). Catalysed by homoserine kinase type II: T8S45_08210.
- O-Phospho-L-homoserine <=> L-Threonine. O-Phospho-L-homoserine + H2O <=> L-Threonine + Orthophosphate (R01466, EC 4.2.3.1). Catalysed by threonine synthase: thrC (T8S45_00490).
- L-Threonine <=> Glycine. L-Threonine <=> Glycine + Acetaldehyde (R00751, EC 4.1.2.48). Catalysed by threonine aldolase: T8S45_11160.
- N-Succinyl-LL-2,6-diaminoheptanedioate <=> LL-2,6-Diaminoheptanedioate. N-Succinyl-LL-2,6-diaminoheptanedioate + H2O <=> Succinate + LL-2,6-Diaminoheptanedioate (R02734, EC 3.5.1.18). Catalysed by succinyl-diaminopimelate desuccinylase: dapE (T8S45_08470).
- LL-2,6-Diaminoheptanedioate <=> meso-2,6-Diaminoheptanedioate (R02735, EC 5.1.1.7). Catalysed by diaminopimelate epimerase: dapF (T8S45_05715).
- meso-2,6-Diaminoheptanedioate <=> L-Lysine. meso-2,6-Diaminoheptanedioate <=> L-Lysine + CO2 (R00451, EC 4.1.1.20). Catalysed by diaminopimelate decarboxylase: lysA (T8S45_00385), T8S45_05440.
- D-Allose 6-phosphate <=> D-Allulose 6-phosphate (R09030, EC 5.3.1.6). Catalysed by ribose 5-phosphate isomerase B: rpiB.
- 7-Methyl-3-oxo-6-octenoyl-CoA <=> 5-Methylhex-4-enoyl-CoA + Acetyl-CoA. 7-Methyl-3-oxo-6-octenoyl-CoA + CoA <=> 5-Methylhex-4-enoyl-CoA + Acetyl-CoA (R08091, EC 2.3.1.16). Catalysed by acetyl-CoA acyltransferase: T8S45_08295, T8S45_12645.
- (2E)-5-Methylhexa-2,4-dienoyl-CoA <=> 3-Hydroxy-5-methylhex-4-enoyl-CoA. (2E)-5-Methylhexa-2,4-dienoyl-CoA + H2O <=> 3-Hydroxy-5-methylhex-4-enoyl-CoA (R08093, EC 4.2.1.17). Catalysed by enoyl-CoA hydratase: T8S45_06805.
- 5-Methyl-3-oxo-4-hexenoyl-CoA <=> 3-Methylcrotonyl-CoA. 5-Methyl-3-oxo-4-hexenoyl-CoA + CoA <=> 3-Methylcrotonyl-CoA + Acetyl-CoA (R08095, EC 2.3.1.16). Catalysed by acetyl-CoA acyltransferase: T8S45_08295, T8S45_12645.
- O-Phospho-L-serine <=> 3-Phosphonooxypyruvate. O-Phospho-L-serine + 2-Oxoglutarate <=> 3-Phosphonooxypyruvate + L-Glutamate (R04173, EC 2.6.1.52). Catalysed by phosphoserine aminotransferase: T8S45_00315.
- 2,3,4,5-Tetrahydrodipicolinate <=> (2S,4S)-4-Hydroxy-2,3,4,5-tetrahydrodipicolinate. 2,3,4,5-Tetrahydrodipicolinate + NAD+ + H2O <=> (2S,4S)-4-Hydroxy-2,3,4,5-tetrahydrodipicolinate + NADH + H+ (R04198, EC 1.17.1.8). Catalysed by 4-hydroxy-tetrahydrodipicolinate reductase: dapB (T8S45_08450).
- 2,3,4,5-Tetrahydrodipicolinate <=> (2S,4S)-4-Hydroxy-2,3,4,5-tetrahydrodipicolinate. 2,3,4,5-Tetrahydrodipicolinate + NADP+ + H2O <=> (2S,4S)-4-Hydroxy-2,3,4,5-tetrahydrodipicolinate + NADPH + H+ (R04199, EC 1.17.1.8). Catalysed by 4-hydroxy-tetrahydrodipicolinate reductase: dapB.
- Protoanemonin <=> cis-Acetylacrylate. Protoanemonin + H2O <=> cis-Acetylacrylate (R05510, EC 3.1.1.45). Catalysed by carboxymethylenebutenolidase: T8S45_11780.
- 2,3,4,5-Tetrahydrodipicolinate <=> N-Succinyl-2-L-amino-6-oxoheptanedioate. Succinyl-CoA + 2,3,4,5-Tetrahydrodipicolinate + H2O <=> CoA + N-Succinyl-2-L-amino-6-oxoheptanedioate (R04365, EC 2.3.1.117). Catalysed by 2,3,4,5-tetrahydropyridine-2,6-dicarboxylate N-succinyltransferase: dapD (T8S45_13935).
- N-Succinyl-LL-2,6-diaminoheptanedioate <=> N-Succinyl-2-L-amino-6-oxoheptanedioate. N-Succinyl-LL-2,6-diaminoheptanedioate + 2-Oxoglutarate <=> N-Succinyl-2-L-amino-6-oxoheptanedioate + L-Glutamate (R04475, EC 2.6.1.17). Catalysed by acetylornithine/N-succinyldiaminopimelate aminotransferase: T8S45_10930.
- cis-4-Carboxymethylenebut-2-en-4-olide <=> 2-Maleylacetate. cis-4-Carboxymethylenebut-2-en-4-olide + H2O <=> 2-Maleylacetate (R03893, EC 3.1.1.45). Catalysed by carboxymethylenebutenolidase: T8S45_11780.
- 1,2-Dichloroethane <=> 2-Chloroethanol. 1,2-Dichloroethane + H2O <=> 2-Chloroethanol + Hydrochloric acid (R05284, EC 3.8.1.5). Catalysed by haloalkane dehalogenase: T8S45_13670.
- trans-1,3-Dichloropropene <=> trans-3-Chloro-2-propene-1-ol. trans-1,3-Dichloropropene + H2O <=> trans-3-Chloro-2-propene-1-ol + Hydrochloric acid (R05367, EC 3.8.1.5). Catalysed by haloalkane dehalogenase: T8S45_13670.
- trans-3-Chloro-2-propene-1-ol <=> trans-3-Chloroallyl aldehyde. trans-3-Chloro-2-propene-1-ol + NAD+ <=> trans-3-Chloroallyl aldehyde + NADH + H+ (R05233, EC 1.1.1.1). Catalysed by S-(hydroxymethyl)glutathione dehydrogenase / alcohol dehydrogenase: T8S45_09835, T8S45_13950.
- cis-1,3-Dichloropropene <=> cis-3-Chloro-2-propene-1-ol. cis-1,3-Dichloropropene + H2O <=> cis-3-Chloro-2-propene-1-ol + Hydrochloric acid (R05368, EC 3.8.1.5). Catalysed by haloalkane dehalogenase: T8S45_13670.
- cis-3-Chloro-2-propene-1-ol <=> cis-3-Chloroallyl aldehyde. cis-3-Chloro-2-propene-1-ol + NAD+ <=> cis-3-Chloroallyl aldehyde + NADH + H+ (R05234, EC 1.1.1.1). Catalysed by S-(hydroxymethyl)glutathione dehydrogenase / alcohol dehydrogenase: T8S45_09835, T8S45_13950.
- 1,3,4,6-Tetrachloro-1,4-cyclohexadiene <=> 2,4,5-Trichloro-2,5-cyclohexadiene-1-ol. 1,3,4,6-Tetrachloro-1,4-cyclohexadiene + H2O <=> 2,4,5-Trichloro-2,5-cyclohexadiene-1-ol + Hydrochloric acid (R05369, EC 3.8.1.5). Catalysed by haloalkane dehalogenase: T8S45_13670.
- 2,4,5-Trichloro-2,5-cyclohexadiene-1-ol <=> 2,5-Dichloro-2,5-cyclohexadiene-1,4-diol. 2,4,5-Trichloro-2,5-cyclohexadiene-1-ol + H2O <=> 2,5-Dichloro-2,5-cyclohexadiene-1,4-diol + Hydrochloric acid (R05370, EC 3.8.1.5). Catalysed by haloalkane dehalogenase: T8S45_13670.
- Benzoylacetyl-CoA <=> Benzoyl-CoA. Benzoylacetyl-CoA + CoA <=> Benzoyl-CoA + Acetyl-CoA (R05506, EC 2.3.1.16). Catalysed by acetyl-CoA acyltransferase: T8S45_08295, T8S45_12645.
- Phenylpropanoate <=> cis-3-(Carboxy-ethyl)-3,5-cyclo-hexadiene-1,2-diol. Phenylpropanoate + Oxygen + NADH + H+ <=> cis-3-(Carboxy-ethyl)-3,5-cyclo-hexadiene-1,2-diol + NAD+ (R06782, EC 1.14.12.19). Catalysed by 3-phenylpropionate/trans-cinnamate dioxygenase ferredoxin reductase component: T8S45_12860.
- cis-2-Chloro-4-carboxymethylenebut-2-en-1,4-olide <=> 2-Chloromaleylacetate. cis-2-Chloro-4-carboxymethylenebut-2-en-1,4-olide + H2O <=> 2-Chloromaleylacetate (R05511, EC 3.1.1.45). Catalysed by carboxymethylenebutenolidase: T8S45_11780.
- trans-4-Carboxymethylenebut-2-en-4-olide <=> 2-Maleylacetate. trans-4-Carboxymethylenebut-2-en-4-olide + H2O <=> 2-Maleylacetate (R06838, EC 3.1.1.45). Catalysed by carboxymethylenebutenolidase: T8S45_11780.
- 2,5-Dichloro-carboxymethylenebut-2-en-4-olide <=> 2,5-Dichloro-4-oxohex-2-enedioate. 2,5-Dichloro-carboxymethylenebut-2-en-4-olide + H2O <=> 2,5-Dichloro-4-oxohex-2-enedioate (R06835, EC 3.1.1.45). Catalysed by carboxymethylenebutenolidase: T8S45_11780.
- 1-Hydroxymethylnaphthalene <=> 1-Naphthaldehyde. 1-Hydroxymethylnaphthalene + NAD+ <=> 1-Naphthaldehyde + NADH + H+ (R06917, EC 1.1.1.1). Catalysed by S-(hydroxymethyl)glutathione dehydrogenase / alcohol dehydrogenase: T8S45_09835, T8S45_13950.
- (2-Naphthyl)methanol <=> 2-Naphthaldehyde. (2-Naphthyl)methanol + NAD+ <=> 2-Naphthaldehyde + NADH + H+ (R06927, EC 1.1.1.1). Catalysed by S-(hydroxymethyl)glutathione dehydrogenase / alcohol dehydrogenase: T8S45_09835, T8S45_13950.
- 2-Phenylacetamide <=> Phenylacetic acid. 2-Phenylacetamide + H2O <=> Phenylacetic acid + Ammonia (R02540, EC 3.5.1.4). Catalysed by amidase: T8S45_00650.
- beta-1,2,3,4,5,6-Hexachlorocyclohexane <=> beta-2,3,4,5,6-Pentachlorocyclohexanol. beta-1,2,3,4,5,6-Hexachlorocyclohexane + H2O <=> beta-2,3,4,5,6-Pentachlorocyclohexanol + Hydrochloric acid (R07669, EC 3.8.1.5). Catalysed by haloalkane dehalogenase: T8S45_13670.
- beta-2,3,4,5,6-Pentachlorocyclohexanol <=> beta-2,3,5,6-Tetrachloro-1,4-cyclohexanediol. beta-2,3,4,5,6-Pentachlorocyclohexanol + H2O <=> beta-2,3,5,6-Tetrachloro-1,4-cyclohexanediol + Hydrochloric acid (R07670, EC 3.8.1.5). Catalysed by haloalkane dehalogenase: T8S45_13670.
- Thiobenzamide <=> Thiobenzamide S-oxide. Thiobenzamide + Oxygen + NADPH + H+ <=> Thiobenzamide S-oxide + NADP+ + H2O (R07836, EC 1.14.13.-). Catalysed by monooxygenase: T8S45_01405.
- Thiobenzamide S-oxide <=> Thiobenzamide S,S-dioxide. Thiobenzamide S-oxide + NADPH + H+ + Oxygen <=> Thiobenzamide S,S-dioxide + NADP+ + H2O (R07837, EC 1.14.13.-). Catalysed by monooxygenase: T8S45_01405.
- Benzamide <=> Benzoate. Benzamide + H2O <=> Benzoate + Ammonia (R05590, EC 3.5.1.4). Catalysed by amidase: T8S45_00650.
- 2,4-Diamino-6-nitrotoluene <=> 2,4-Diamino-6-hydroxylaminotoluene (R08034, EC 1.12.99.6). Catalysed by uptake hydrogenase small subunit: T8S45_05995; uptake hydrogenase large subunit: T8S45_05990.
- 5-Fluoromuconolactone <=> 2-Maleylacetate. 5-Fluoromuconolactone + H2O <=> 2-Maleylacetate + Hydrofluoric acid (R08120, EC 3.1.1.45). Catalysed by carboxymethylenebutenolidase: T8S45_11780.
- 4-Fluoromuconolactone <=> 2-Maleylacetate. 4-Fluoromuconolactone + H2O <=> 2-Maleylacetate + Hydrofluoric acid (R08121, EC 3.1.1.45). Catalysed by carboxymethylenebutenolidase: T8S45_11780.
- 2,3,5-Trichlorodienelactone <=> 2,3,5-Trichloromaleylacetate. 2,3,5-Trichlorodienelactone + H2O <=> 2,3,5-Trichloromaleylacetate (R09136, EC 3.1.1.45). Catalysed by carboxymethylenebutenolidase: T8S45_11780.
- 3-Chloro-2-methyldienelactone <=> 3-Chloro-2-methylmaleylacetate. 3-Chloro-2-methyldienelactone + H2O <=> 3-Chloro-2-methylmaleylacetate (R09220, EC 3.1.1.45). Catalysed by carboxymethylenebutenolidase: T8S45_11780.
- 2-Chloro-5-methyl-cis-dienelactone <=> 2-Chloro-5-methylmaleylacetate. 2-Chloro-5-methyl-cis-dienelactone + H2O <=> 2-Chloro-5-methylmaleylacetate (R09222, EC 3.1.1.45). Catalysed by carboxymethylenebutenolidase: T8S45_11780.
- 3,24-Dioxocholest-4-en-26-oyl-CoA <=> 3-Oxochol-4-en-24-oyl-CoA. 3,24-Dioxocholest-4-en-26-oyl-CoA + CoA <=> 3-Oxochol-4-en-24-oyl-CoA + Propanoyl-CoA (R13467, EC 2.3.1.16). Catalysed by acetyl-CoA acyltransferase: T8S45_08295, T8S45_12645.
- 3,22-Dioxochol-4-en-24-oyl-CoA <=> 3-Oxopregnene-20-carboxyl-CoA. 3,22-Dioxochol-4-en-24-oyl-CoA + CoA <=> 3-Oxopregnene-20-carboxyl-CoA + Acetyl-CoA (R13471, EC 2.3.1.16). Catalysed by acetyl-CoA acyltransferase: T8S45_08295, T8S45_12645.
- 3-[(3aS,4S,5R,7aS)-5-Hydroxy-7a-methyl-1-oxooctahydro-1H-inden-4-yl]-3-oxopropanoyl-CoA <=> (3aS,4S,5R,7aS)-5-Hydroxy-7a-methyl-1-oxooctahydro-1H-indene-4-carboxyl-CoA + Acetyl-CoA. 3-[(3aS,4S,5R,7aS)-5-Hydroxy-7a-methyl-1-oxooctahydro-1H-inden-4-yl]-3-oxopropanoyl-CoA + CoA <=> (3aS,4S,5R,7aS)-5-Hydroxy-7a-methyl-1-oxooctahydro-1H-indene-4-carboxyl-CoA + Acetyl-CoA (R13479, EC 2.3.1.16). Catalysed by acetyl-CoA acyltransferase: T8S45_08295, T8S45_12645.
- 9-Carboxy-6-methyl-3,7-dioxononanoyl-CoA <=> 7-Carboxy-4-methyl-5-oxoheptanoyl-CoA. 9-Carboxy-6-methyl-3,7-dioxononanoyl-CoA + CoA <=> 7-Carboxy-4-methyl-5-oxoheptanoyl-CoA + Acetyl-CoA (R13483, EC 2.3.1.16). Catalysed by acetyl-CoA acyltransferase: T8S45_08295, T8S45_12645.

Other genes on the map
- T8S45_09110: CaiB/BaiF CoA-transferase family protein [K01796; EC 5.1.99.4]
- T8S45_02120: 2Fe-2S iron-sulfur cluster-binding protein [K04755]
- T8S45_08020: 2Fe-2S iron-sulfur cluster-binding protein [K04755]
- T8S45_01100: LLM class flavin-dependent oxidoreductase [K17228; EC 1.14.14.35]

The pathway described above: Microbial metabolism in diverse environments - Pseudoblastomonas marina
KEGG pathway bmaa01120

Modules complete in this genome
- Pentose phosphate pathway, non-oxidative phase, fructose-6P => ribose-5P (M00007)
- Entner-Doudoroff pathway, glucose-6P => glyceraldehyde-3P + pyruvate (M00008)
- CAM (Crassulacean acid metabolism), light (M00169)
